A KEGG organism pathway
Organism: Maribacter sp. MJ134 (Prokaryotes > Bacteria > Bacteroidota > Maribacter)
The steps and any description are KEGG's general ones. This genome's genes are matched to them by orthology.
Only part of this genome's gene assignments is listed here.

## Reactions
  UDP-glucose <=> UDP-glucuronate. UDP-glucose + H2O + 2 NAD+ <=> UDP-glucuronate + 2 NADH + 2 H+ (R00286, EC 1.1.1.22). Catalysed by UDPglucose 6-dehydrogenase: EJ994_06475.
  D-Xylulose <=> D-Xylulose 5-phosphate. ATP + D-Xylulose <=> ADP + D-Xylulose 5-phosphate (R01639, EC 2.7.1.17). Catalysed by xylulokinase: EJ994_02560.
  D-Glucuronate <=> D-Fructuronate (R01482, EC 5.3.1.12). Catalysed by glucuronate isomerase: EJ994_10485.
  D-Mannonate <=> 2-Dehydro-3-deoxy-D-gluconate. D-Mannonate <=> 2-Dehydro-3-deoxy-D-gluconate + H2O (R05606, EC 4.2.1.8). Catalysed by mannonate dehydratase: uxuA (EJ994_10440).
  D-Galacturonate <=> D-Tagaturonate (R01983, EC 5.3.1.12). Catalysed by glucuronate isomerase: EJ994_10485.
  3-Dehydro-L-gulonate <=> (4R,5S)-4,5,6-Trihydroxy-2,3-dioxohexanoate. 3-Dehydro-L-gulonate + NAD+ <=> (4R,5S)-4,5,6-Trihydroxy-2,3-dioxohexanoate + NADH + H+ (R02637, EC 1.1.1.130). Catalysed by 3-dehydro-L-gulonate 2-dehydrogenase: EJ994_10305.
  3-Dehydro-L-gulonate <=> (4R,5S)-4,5,6-Trihydroxy-2,3-dioxohexanoate. 3-Dehydro-L-gulonate + NADP+ <=> (4R,5S)-4,5,6-Trihydroxy-2,3-dioxohexanoate + NADPH + H+ (R02639, EC 1.1.1.130). Catalysed by 3-dehydro-L-gulonate 2-dehydrogenase: EJ994_10305.
  L-Xylulose <=> L-Lyxose (R01906, EC 5.3.1.-). Catalysed by L-rhamnose isomerase / sugar isomerase: EJ994_10515.
  2,5-Dioxopentanoate => 2-Oxoglutarate. 2,5-Dioxopentanoate + NADP+ + H2O <=> 2-Oxoglutarate + NADPH + H+ (R00264, EC 1.2.1.26). Catalysed by 2,5-dioxopentanoate dehydrogenase: EJ994_07480.
  D-Xylose <=> D-Xylulose (R01432, EC 5.3.1.5). Catalysed by xylose isomerase: xylA (EJ994_02565).
  5-Dehydro-4-deoxy-D-glucuronate <=> (4S)-4,6-Dihydroxy-2,5-dioxohexanoate (R04383, EC 5.3.1.17). Catalysed by 4-deoxy-L-threo-5-hexosulose-uronate ketol-isomerase: EJ994_10445.
  4-Deoxy-L-threo-hex-4-enopyranuronate <=> 5-Dehydro-4-deoxy-D-glucuronate (R13196, EC 4.2.99.25). Catalysed by unsaturated pyranuronate lyase: EJ994_09360, EJ994_16715.
  D-Ribulose 5-phosphate <=> D-Xylulose 5-phosphate (R01529, EC 5.1.3.1). Catalysed by ribulose-phosphate 3-epimerase: EJ994_00870.

The pathway described above: Pentose and glucuronate interconversions - Maribacter sp. MJ134
KEGG pathway mare00040
Class: Metabolism > Carbohydrate metabolism
